Metabolic pathways - Runella slithyformis (part 2 of 8)
KEGG pathway rsi01100
Organism: Runella slithyformis (Prokaryotes > Bacteria > Bacteroidota > Runella)
Genes are placed on KEGG's reference pathway by orthology. The organism may not use every step.

De novo purine biosynthesis, PRPP + glutamine => IMP (module M00048, complete in this genome)
Step 8: 1-(5-Phospho-D-ribosyl)-5-amino-4-imidazolecarboxylate <=> 1-(5'-Phosphoribosyl)-5-amino-4-(N-succinocarboxamide)-imidazole. ATP + 1-(5-Phospho-D-ribosyl)-5-amino-4-imidazolecarboxylate + L-Aspartate <=> ADP + Orthophosphate + 1-(5'-Phosphoribosyl)-5-amino-4-(N-succinocarboxamide)-imidazole (R04591, EC 6.3.2.6). Catalysed by phosphoribosylaminoimidazole-succinocarboxamide synthase: Runsl_4383.
Step 9: 1-(5'-Phosphoribosyl)-5-amino-4-(N-succinocarboxamide)-imidazole <=> 1-(5'-Phosphoribosyl)-5-amino-4-imidazolecarboxamide. 1-(5'-Phosphoribosyl)-5-amino-4-(N-succinocarboxamide)-imidazole <=> Fumarate + 1-(5'-Phosphoribosyl)-5-amino-4-imidazolecarboxamide (R04559, EC 4.3.2.2). Catalysed by adenylosuccinate lyase: Runsl_5494.
Step 10: 1-(5'-Phosphoribosyl)-5-amino-4-imidazolecarboxamide <=> 1-(5'-Phosphoribosyl)-5-formamido-4-imidazolecarboxamide. 10-Formyltetrahydrofolate + 1-(5'-Phosphoribosyl)-5-amino-4-imidazolecarboxamide <=> Tetrahydrofolate + 1-(5'-Phosphoribosyl)-5-formamido-4-imidazolecarboxamide (R04560, EC 2.1.2.3). Catalysed by phosphoribosylaminoimidazolecarboxamide formyltransferase / IMP cyclohydrolase: Runsl_1475.
Step 11: 1-(5'-Phosphoribosyl)-5-formamido-4-imidazolecarboxamide <=> IMP. IMP + H2O <=> 1-(5'-Phosphoribosyl)-5-formamido-4-imidazolecarboxamide (R01127, EC 3.5.4.10). Catalysed by phosphoribosylaminoimidazolecarboxamide formyltransferase / IMP cyclohydrolase: Runsl_1475.

Heme biosynthesis, plants and bacteria, glutamate => heme (module M00121, complete in this genome)
Step 1: L-Glutamate <=> L-Glutamyl-tRNA(Glu). tRNA(Glu) + L-Glutamate + ATP <=> L-Glutamyl-tRNA(Glu) + Diphosphate + AMP (R05578, EC 6.1.1.17). Catalysed by glutamyl-tRNA synthetase: Runsl_2187.
Step 2: L-Glutamyl-tRNA(Glu) <=> (S)-4-Amino-5-oxopentanoate. L-Glutamyl-tRNA(Glu) + NADPH + H+ <=> (S)-4-Amino-5-oxopentanoate + tRNA(Glu) + NADP+ (R04109, EC 1.2.1.70). Catalysed by glutamyl-tRNA reductase: Runsl_1620.
Step 3: (S)-4-Amino-5-oxopentanoate <=> 5-Aminolevulinate. 5-Aminolevulinate <=> (S)-4-Amino-5-oxopentanoate (R02272, EC 5.4.3.8). Catalysed by glutamate-1-semialdehyde 2,1-aminomutase: Runsl_0540.
Step 4: 5-Aminolevulinate <=> Porphobilinogen. 2 5-Aminolevulinate <=> Porphobilinogen + 2 H2O (R00036, EC 4.2.1.24). Catalysed by porphobilinogen synthase: Runsl_1501.
Step 5: Porphobilinogen <=> Hydroxymethylbilane. 4 Porphobilinogen + H2O <=> Hydroxymethylbilane + 4 Ammonia (R00084, EC 2.5.1.61). Catalysed by hydroxymethylbilane synthase: Runsl_2522.
Step 6: Hydroxymethylbilane <=> Uroporphyrinogen III. Hydroxymethylbilane <=> Uroporphyrinogen III + H2O (R03165, EC 4.2.1.75). Catalysed by uroporphyrinogen-III synthase: Runsl_3516.
Step 7: Uroporphyrinogen III <=> Coproporphyrinogen III. Uroporphyrinogen III <=> Coproporphyrinogen III + 4 CO2 (R03197, EC 4.1.1.37). Catalysed by uroporphyrinogen decarboxylase: Runsl_1453.
Step 8: Coproporphyrinogen III <=> Protoporphyrinogen IX. Coproporphyrinogen III + Oxygen <=> Protoporphyrinogen IX + 2 CO2 + 2 H2O (R03220, EC 1.3.3.3). Catalysed by coproporphyrinogen III oxidase: Runsl_4598. Alternatively: Coproporphyrinogen III + 2 S-Adenosyl-L-methionine <=> Protoporphyrinogen IX + 2 CO2 + 2 L-Methionine + 2 5'-Deoxyadenosine (R06895, EC 1.3.98.3). Catalysed by oxygen-independent coproporphyrinogen III oxidase: Runsl_5252.
Step 9: Protoporphyrinogen IX <=> Protoporphyrin. Protoporphyrinogen IX + 3 Acceptor <=> Protoporphyrin + 3 Reduced acceptor (R12605, EC 1.3.99.-). Catalysed by protoporphyrinogen IX oxidase: Runsl_3021.
Step 10: Protoporphyrin <=> Heme. Protoporphyrin + Fe2+ <=> Heme + 2 H+ (R00310, EC 4.98.1.1). Catalysed by protoporphyrin/coproporphyrin ferrochelatase: Runsl_2329.

Histidine biosynthesis, PRPP => histidine (module M00026, complete in this genome)
Step 1: 5-Phospho-alpha-D-ribose 1-diphosphate <=> 1-(5-Phospho-D-ribosyl)-ATP. 1-(5-Phospho-D-ribosyl)-ATP + Diphosphate <=> ATP + 5-Phospho-alpha-D-ribose 1-diphosphate (R01071, EC 2.4.2.17). Catalysed by ATP phosphoribosyltransferase: Runsl_3809.
Step 2: 1-(5-Phospho-D-ribosyl)-ATP <=> Phosphoribosyl-AMP. 1-(5-Phospho-D-ribosyl)-ATP + H2O <=> Phosphoribosyl-AMP + Diphosphate (R04035, EC 3.6.1.31). Catalysed by phosphoribosyl-AMP cyclohydrolase / phosphoribosyl-ATP pyrophosphohydrolase: Runsl_0833.
Step 3: Phosphoribosyl-AMP <=> 5-(5-Phospho-D-ribosylaminoformimino)-1-(5-phosphoribosyl)-imidazole-4-carboxamide. Phosphoribosyl-AMP + H2O <=> 5-(5-Phospho-D-ribosylaminoformimino)-1-(5-phosphoribosyl)-imidazole-4-carboxamide (R04037, EC 3.5.4.19). Catalysed by phosphoribosyl-AMP cyclohydrolase / phosphoribosyl-ATP pyrophosphohydrolase: Runsl_0833.
Step 4: 5-(5-Phospho-D-ribosylaminoformimino)-1-(5-phosphoribosyl)-imidazole-4-carboxamide <=> N-(5'-Phospho-D-1'-ribulosylformimino)-5-amino-1-(5''-phospho-D-ribosyl)-4-imidazolecarboxamide (R04640, EC 5.3.1.16). Catalysed by phosphoribosylformimino-5-aminoimidazole carboxamide ribotide isomerase: Runsl_2034.
Step 5: N-(5'-Phospho-D-1'-ribulosylformimino)-5-amino-1-(5''-phospho-D-ribosyl)-4-imidazolecarboxamide <=> D-erythro-1-(Imidazol-4-yl)glycerol 3-phosphate. N-(5'-Phospho-D-1'-ribulosylformimino)-5-amino-1-(5''-phospho-D-ribosyl)-4-imidazolecarboxamide + L-Glutamine <=> D-erythro-1-(Imidazol-4-yl)glycerol 3-phosphate + 1-(5'-Phosphoribosyl)-5-amino-4-imidazolecarboxamide + L-Glutamate (R04558, EC 4.3.2.10). Catalysed by imidazole glycerol-phosphate synthase subunit HisF: Runsl_2301, Runsl_3950; imidazole glycerol-phosphate synthase subunit HisH: Runsl_2023, Runsl_3951.
Step 6: D-erythro-1-(Imidazol-4-yl)glycerol 3-phosphate <=> 3-(Imidazol-4-yl)-2-oxopropyl phosphate. D-erythro-1-(Imidazol-4-yl)glycerol 3-phosphate <=> 3-(Imidazol-4-yl)-2-oxopropyl phosphate + H2O (R03457, EC 4.2.1.19). Catalysed by imidazoleglycerol-phosphate dehydratase / histidinol-phosphatase: Runsl_5579.
Step 7: 3-(Imidazol-4-yl)-2-oxopropyl phosphate <=> L-Histidinol phosphate. L-Histidinol phosphate + 2-Oxoglutarate <=> 3-(Imidazol-4-yl)-2-oxopropyl phosphate + L-Glutamate (R03243, EC 2.6.1.9). Catalysed by histidinol-phosphate aminotransferase: Runsl_2823, Runsl_3814, Runsl_4880, Runsl_4883.
Step 8: L-Histidinol phosphate <=> L-Histidinol. L-Histidinol phosphate + H2O <=> L-Histidinol + Orthophosphate (R03013, EC 3.1.3.15). Catalysed by imidazoleglycerol-phosphate dehydratase / histidinol-phosphatase: Runsl_5579; histidinol-phosphatase (PHP family): Runsl_2189.
Step 9: L-Histidinol <=> L-Histidinal. L-Histidinol + NAD+ <=> L-Histidinal + NADH + H+ (R03012, EC 1.1.1.23). Catalysed by histidinol dehydrogenase: Runsl_3810.
Step 10: L-Histidinal <=> L-Histidine. L-Histidinal + H2O + NAD+ <=> L-Histidine + NADH + H+ (R01163, EC 1.1.1.23). Catalysed by histidinol dehydrogenase: Runsl_3810.

Glycolysis (Embden-Meyerhof pathway), glucose => pyruvate (module M00001, complete in this genome)
Step 1: alpha-D-Glucose <=> alpha-D-Glucose 6-phosphate. ATP + alpha-D-Glucose <=> ADP + alpha-D-Glucose 6-phosphate (R01786, EC 2.7.1.2). Catalysed by glucokinase: Runsl_2229, Runsl_2796, Runsl_4741, Runsl_4747, Runsl_4791.
Step 2: alpha-D-Glucose 6-phosphate <=> D-Fructose 6-phosphate (R13199, EC 5.3.1.9). Catalysed by glucose-6-phosphate isomerase: Runsl_4028.
Step 3: D-Fructose 6-phosphate <=> D-Fructose 1,6-bisphosphate. ATP + D-Fructose 6-phosphate <=> ADP + D-Fructose 1,6-bisphosphate (R00756, EC 2.7.1.11). Catalysed by 6-phosphofructokinase 1: Runsl_0094; 6-phosphofructokinase 2: Runsl_0663.
Step 4: D-Fructose 1,6-bisphosphate <=> Glycerone phosphate + D-Glyceraldehyde 3-phosphate (R01068, EC 4.1.2.13). Catalysed by fructose-bisphosphate aldolase, class II: Runsl_2592.
Step 5: Glycerone phosphate <=> D-Glyceraldehyde 3-phosphate. D-Glyceraldehyde 3-phosphate <=> Glycerone phosphate (R01015, EC 5.3.1.1). Catalysed by triosephosphate isomerase (TIM): Runsl_5553.
Step 6: D-Glyceraldehyde 3-phosphate <=> 3-Phospho-D-glyceroyl phosphate. D-Glyceraldehyde 3-phosphate + Orthophosphate + NAD+ <=> 3-Phospho-D-glyceroyl phosphate + NADH + H+ (R01061, EC 1.2.1.12). Catalysed by glyceraldehyde 3-phosphate dehydrogenase (phosphorylating): Runsl_4576.
Step 7: 3-Phospho-D-glyceroyl phosphate <=> 3-Phospho-D-glycerate. ATP + 3-Phospho-D-glycerate <=> ADP + 3-Phospho-D-glyceroyl phosphate (R01512, EC 2.7.2.3). Catalysed by phosphoglycerate kinase: Runsl_2288.
Step 8: 3-Phospho-D-glycerate <=> 2-Phospho-D-glycerate. 2-Phospho-D-glycerate <=> 3-Phospho-D-glycerate (R01518, EC 5.4.2.12). Catalysed by 2,3-bisphosphoglycerate-independent phosphoglycerate mutase: Runsl_4546.
Step 9: 2-Phospho-D-glycerate <=> Phosphoenolpyruvate. 2-Phospho-D-glycerate <=> Phosphoenolpyruvate + H2O (R00658, EC 4.2.1.11). Catalysed by enolase 1/2/3: Runsl_4549.
Step 10: Phosphoenolpyruvate <=> Pyruvate. ATP + Pyruvate <=> ADP + Phosphoenolpyruvate (R00200, EC 2.7.1.40). Catalysed by pyruvate kinase: Runsl_0760.

Methionine biosynthesis, aspartate => homoserine => methionine (module M00017, complete in this genome)
Step 1: L-Aspartate <=> 4-Phospho-L-aspartate. ATP + L-Aspartate <=> ADP + 4-Phospho-L-aspartate (R00480, EC 2.7.2.4). Catalysed by aspartate kinase: Runsl_1054; bifunctional aspartokinase / homoserine dehydrogenase 1: Runsl_0408.
Step 2: 4-Phospho-L-aspartate <=> L-Aspartate 4-semialdehyde. L-Aspartate 4-semialdehyde + Orthophosphate + NADP+ <=> 4-Phospho-L-aspartate + NADPH + H+ (R02291, EC 1.2.1.11). Catalysed by aspartate-semialdehyde dehydrogenase: Runsl_2821.
Step 3: L-Aspartate 4-semialdehyde <=> L-Homoserine. L-Homoserine + NAD+ <=> L-Aspartate 4-semialdehyde + NADH + H+ (R01773, EC 1.1.1.3). Catalysed by bifunctional aspartokinase / homoserine dehydrogenase 1: Runsl_0408. Alternatively: L-Homoserine + NADP+ <=> L-Aspartate 4-semialdehyde + NADPH + H+ (R01775, EC 1.1.1.3). Catalysed by bifunctional aspartokinase / homoserine dehydrogenase 1: Runsl_0408.
Step 4: L-Homoserine <=> O-Succinyl-L-homoserine. Succinyl-CoA + L-Homoserine <=> CoA + O-Succinyl-L-homoserine (R01777, EC 2.3.1.46). Catalysed by homoserine O-acetyltransferase/O-succinyltransferase: Runsl_5310.
Step 5: O-Succinyl-L-homoserine <=> L-Cystathionine. O-Succinyl-L-homoserine + L-Cysteine <=> L-Cystathionine + Succinate (R03260, EC 2.5.1.48). Catalysed by cystathionine gamma-synthase: Runsl_4322.
Step 6: From the product of step 3: L-Homoserine <=> O-Phospho-L-homoserine. ATP + L-Homoserine <=> ADP + O-Phospho-L-homoserine (R01771, EC 2.7.1.39). Catalysed by homoserine kinase: Runsl_3038.
Step 7: O-Phospho-L-homoserine <=> L-Cystathionine. Reaction R13363. No gene is listed for this step.
Step 8: L-Cystathionine <=> L-Homocysteine. L-Cystathionine + H2O <=> L-Homocysteine + Ammonia + Pyruvate (R01286, EC 4.4.1.13). Catalysed by cysteine-S-conjugate beta-lyase: Runsl_4639.
Step 9: L-Homocysteine <=> L-Methionine. 5-Methyltetrahydrofolate + L-Homocysteine <=> Tetrahydrofolate + L-Methionine (R00946, EC 2.1.1.13). Catalysed by 5-methyltetrahydrofolate--homocysteine methyltransferase: Runsl_5296. Alternatively: 5-Methyltetrahydropteroyltri-L-glutamate + L-Homocysteine <=> Tetrahydropteroyltri-L-glutamate + L-Methionine (R04405, EC 2.1.1.14). Catalysed by 5-methyltetrahydropteroyltriglutamate--homocysteine methyltransferase: Runsl_4794.

Riboflavin biosynthesis, plants and bacteria, GTP => riboflavin/FMN/FAD (module M00125, complete in this genome)
Step 1: GTP <=> 2,5-Diamino-6-(5-phospho-D-ribosylamino)pyrimidin-4(3H)-one. GTP + 4 H2O <=> Formate + 2,5-Diamino-6-(5-phospho-D-ribosylamino)pyrimidin-4(3H)-one + 2 Orthophosphate (R00425, EC 3.5.4.25). Catalysed by 3,4-dihydroxy 2-butanone 4-phosphate synthase / GTP cyclohydrolase II: Runsl_2098.
Step 2: 2,5-Diamino-6-(5-phospho-D-ribosylamino)pyrimidin-4(3H)-one <=> 5-Amino-6-(5'-phosphoribosylamino)uracil. 2,5-Diamino-6-(5-phospho-D-ribosylamino)pyrimidin-4(3H)-one + H2O <=> 5-Amino-6-(5'-phosphoribosylamino)uracil + Ammonia (R03459, EC 3.5.4.26). Catalysed by diaminohydroxyphosphoribosylaminopyrimidine deaminase / 5-amino-6-(5-phosphoribosylamino)uracil reductase: Runsl_3162.
Step 3: 5-Amino-6-(5'-phosphoribosylamino)uracil <=> 5-Amino-6-(5'-phospho-D-ribitylamino)uracil. 5-Amino-6-(5'-phospho-D-ribitylamino)uracil + NADP+ <=> 5-Amino-6-(5'-phosphoribosylamino)uracil + NADPH + H+ (R03458, EC 1.1.1.193). Catalysed by diaminohydroxyphosphoribosylaminopyrimidine deaminase / 5-amino-6-(5-phosphoribosylamino)uracil reductase: Runsl_3162.
Step 4: 5-Amino-6-(5'-phospho-D-ribitylamino)uracil <=> 5-Amino-6-(1-D-ribitylamino)uracil. 5-Amino-6-(5'-phospho-D-ribitylamino)uracil + H2O <=> 5-Amino-6-(1-D-ribitylamino)uracil + Orthophosphate (R07280, EC 3.1.3.104). Catalysed by FMN hydrolase / 5-amino-6-(5-phospho-D-ribitylamino)uracil phosphatase: Runsl_0892.
Step 5: New starting compound: D-Ribulose 5-phosphate <=> L-3,4-Dihydroxybutan-2-one 4-phosphate. D-Ribulose 5-phosphate <=> L-3,4-Dihydroxybutan-2-one 4-phosphate + Formate (R07281, EC 4.1.99.12). Catalysed by 3,4-dihydroxy 2-butanone 4-phosphate synthase / GTP cyclohydrolase II: Runsl_2098.
Step 6: 5-Amino-6-(1-D-ribitylamino)uracil + L-3,4-Dihydroxybutan-2-one 4-phosphate <=> 6,7-Dimethyl-8-(D-ribityl)lumazine. 5-Amino-6-(1-D-ribitylamino)uracil + L-3,4-Dihydroxybutan-2-one 4-phosphate <=> 6,7-Dimethyl-8-(D-ribityl)lumazine + 2 H2O + Orthophosphate (R04457, EC 2.5.1.78). Catalysed by 6,7-dimethyl-8-ribityllumazine synthase: Runsl_2022.
Step 7: 6,7-Dimethyl-8-(D-ribityl)lumazine <=> Riboflavin. 2 6,7-Dimethyl-8-(D-ribityl)lumazine <=> Riboflavin + 5-Amino-6-(1-D-ribitylamino)uracil (R00066, EC 2.5.1.9). Catalysed by riboflavin synthase: Runsl_1886.
Step 8: Riboflavin <=> FMN. ATP + Riboflavin <=> ADP + FMN (R00549, EC 2.7.1.26). Catalysed by riboflavin kinase / FMN adenylyltransferase: Runsl_4811.
Step 9: FMN <=> FAD. ATP + FMN <=> Diphosphate + FAD (R00161, EC 2.7.7.2). Catalysed by riboflavin kinase / FMN adenylyltransferase: Runsl_4811.

Lysine biosynthesis, DAP aminotransferase pathway, aspartate => lysine (module M00527, complete in this genome)
Step 1: L-Aspartate <=> 4-Phospho-L-aspartate. Reaction R00480 (Runsl_1054, Runsl_0408), as in step 1 of module M00017.
Step 2: 4-Phospho-L-aspartate <=> L-Aspartate 4-semialdehyde. Reaction R02291 (Runsl_2821), as in step 2 of module M00017.
Step 3: L-Aspartate 4-semialdehyde <=> (2S,4S)-4-Hydroxy-2,3,4,5-tetrahydrodipicolinate. L-Aspartate 4-semialdehyde + Pyruvate <=> (2S,4S)-4-Hydroxy-2,3,4,5-tetrahydrodipicolinate + H2O (R10147, EC 4.3.3.7). Catalysed by 4-hydroxy-tetrahydrodipicolinate synthase: Runsl_2952, Runsl_3083.
Step 4: (2S,4S)-4-Hydroxy-2,3,4,5-tetrahydrodipicolinate <=> 2,3,4,5-Tetrahydrodipicolinate. 2,3,4,5-Tetrahydrodipicolinate + NAD+ + H2O <=> (2S,4S)-4-Hydroxy-2,3,4,5-tetrahydrodipicolinate + NADH + H+ (R04198, EC 1.17.1.8). Catalysed by 4-hydroxy-tetrahydrodipicolinate reductase: Runsl_5608. Alternatively: 2,3,4,5-Tetrahydrodipicolinate + NADP+ + H2O <=> (2S,4S)-4-Hydroxy-2,3,4,5-tetrahydrodipicolinate + NADPH + H+ (R04199, EC 1.17.1.8). Catalysed by 4-hydroxy-tetrahydrodipicolinate reductase: Runsl_5608.
Step 5: 2,3,4,5-Tetrahydrodipicolinate <=> LL-2,6-Diaminoheptanedioate. LL-2,6-Diaminoheptanedioate + 2-Oxoglutarate <=> 2,3,4,5-Tetrahydrodipicolinate + L-Glutamate + H2O (R07613, EC 2.6.1.83). Catalysed by LL-diaminopimelate aminotransferase: Runsl_4550.
Step 6: LL-2,6-Diaminoheptanedioate <=> meso-2,6-Diaminoheptanedioate (R02735, EC 5.1.1.7). Catalysed by diaminopimelate epimerase: Runsl_5414.
Step 7: meso-2,6-Diaminoheptanedioate <=> L-Lysine. meso-2,6-Diaminoheptanedioate <=> L-Lysine + CO2 (R00451, EC 4.1.1.20). Catalysed by diaminopimelate decarboxylase: Runsl_5558.

Deoxyribonucleotide biosynthesis, ADP/GDP/CDP/UDP => dATP/dGTP/dCTP/dUTP (module M00053, complete in this genome)
Step 1: ADP <=> dADP. dADP + Thioredoxin disulfide + H2O <=> Thioredoxin + ADP (R02017, EC 1.17.4.1). Catalysed by ribonucleoside-diphosphate reductase alpha chain: Runsl_1024; ribonucleoside-diphosphate reductase beta chain: Runsl_0162.
Step 2: dADP <=> dATP. ATP + dADP <=> ADP + dATP (R01137, EC 2.7.4.6). Catalysed by nucleoside-diphosphate kinase: Runsl_2377.
Step 3: New starting compound: GDP <=> dGDP. dGDP + Thioredoxin disulfide + H2O <=> GDP + Thioredoxin (R02019, EC 1.17.4.1). Catalysed by ribonucleoside-diphosphate reductase alpha chain: Runsl_1024; ribonucleoside-diphosphate reductase beta chain: Runsl_0162.
Step 4: dGDP <=> dGTP. ATP + dGDP <=> ADP + dGTP (R01857, EC 2.7.4.6). Catalysed by nucleoside-diphosphate kinase: Runsl_2377.
Step 5: New starting compound: CDP <=> dCDP. dCDP + Thioredoxin disulfide + H2O <=> Thioredoxin + CDP (R02024, EC 1.17.4.1). Catalysed by ribonucleoside-diphosphate reductase alpha chain: Runsl_1024; ribonucleoside-diphosphate reductase beta chain: Runsl_0162.
Step 6: dCDP <=> dCTP. ATP + dCDP <=> ADP + dCTP (R02326, EC 2.7.4.6). Catalysed by nucleoside-diphosphate kinase: Runsl_2377.
Step 7: New starting compound: UDP <=> dUDP. dUDP + Thioredoxin disulfide + H2O <=> Thioredoxin + UDP (R02018, EC 1.17.4.1). Catalysed by ribonucleoside-diphosphate reductase alpha chain: Runsl_1024; ribonucleoside-diphosphate reductase beta chain: Runsl_0162.
Step 8: dUDP <=> dUTP. ATP + dUDP <=> ADP + dUTP (R02331, EC 2.7.4.6). Catalysed by nucleoside-diphosphate kinase: Runsl_2377.

Gluconeogenesis, oxaloacetate => fructose-6P (module M00003, complete in this genome)
Step 1: Oxaloacetate <=> Phosphoenolpyruvate. ATP + Oxaloacetate <=> ADP + Phosphoenolpyruvate + CO2 (R00341, EC 4.1.1.49). Catalysed by phosphoenolpyruvate carboxykinase (ATP): Runsl_5361.
Step 2: Phosphoenolpyruvate <=> 2-Phospho-D-glycerate. Reaction R00658 (Runsl_4549), as in step 9 of module M00001.
Step 3: 2-Phospho-D-glycerate <=> 3-Phospho-D-glycerate. Reaction R01518 (Runsl_4546), as in step 8 of module M00001.
Step 4: 3-Phospho-D-glycerate <=> 3-Phospho-D-glyceroyl phosphate. Reaction R01512 (Runsl_2288), as in step 7 of module M00001.
Step 5: 3-Phospho-D-glyceroyl phosphate <=> D-Glyceraldehyde 3-phosphate. Reaction R01061 (Runsl_4576), as in step 6 of module M00001.
Step 6: D-Glyceraldehyde 3-phosphate <=> Glycerone phosphate. Reaction R01015 (Runsl_5553), as in step 5 of module M00001.
Step 7: Glycerone phosphate + D-Glyceraldehyde 3-phosphate <=> D-Fructose 1,6-bisphosphate. Reaction R01068 (Runsl_2592), as in step 4 of module M00001.
Step 8: D-Fructose 1,6-bisphosphate <=> D-Fructose 6-phosphate. D-Fructose 1,6-bisphosphate + H2O <=> D-Fructose 6-phosphate + Orthophosphate (R00762, EC 3.1.3.11). Catalysed by fructose-1,6-bisphosphatase I: Runsl_5549.

Tryptophan biosynthesis, chorismate => tryptophan (module M00023, complete in this genome)
Step 1: Chorismate <=> Anthranilate. Chorismate + Ammonia <=> Anthranilate + Pyruvate + H2O (R00985, EC 4.1.3.27). Catalysed by anthranilate synthase component I: Runsl_2050; anthranilate synthase component II: Runsl_2525. Alternatively: Chorismate + L-Glutamine <=> Anthranilate + Pyruvate + L-Glutamate (R00986, EC 4.1.3.27). Catalysed by anthranilate synthase component I: Runsl_2050; anthranilate synthase component II: Runsl_2525.
Step 2: Anthranilate <=> N-(5-Phospho-D-ribosyl)anthranilate. N-(5-Phospho-D-ribosyl)anthranilate + Diphosphate <=> Anthranilate + 5-Phospho-alpha-D-ribose 1-diphosphate (R01073, EC 2.4.2.18). Catalysed by anthranilate phosphoribosyltransferase: Runsl_2521.
Step 3: N-(5-Phospho-D-ribosyl)anthranilate <=> 1-(2-Carboxyphenylamino)-1-deoxy-D-ribulose 5-phosphate (R03509, EC 5.3.1.24). Catalysed by phosphoribosylanthranilate isomerase: Runsl_2518, Runsl_4194.
Step 4: 1-(2-Carboxyphenylamino)-1-deoxy-D-ribulose 5-phosphate <=> Indoleglycerol phosphate. 1-(2-Carboxyphenylamino)-1-deoxy-D-ribulose 5-phosphate <=> Indoleglycerol phosphate + CO2 + H2O (R03508, EC 4.1.1.48). Catalysed by indole-3-glycerol phosphate synthase: Runsl_2519.
Step 5: Indoleglycerol phosphate <=> L-Tryptophan. L-Serine + Indoleglycerol phosphate <=> L-Tryptophan + D-Glyceraldehyde 3-phosphate + H2O (R02722, EC 4.2.1.20). Catalysed by tryptophan synthase alpha chain: Runsl_4655; tryptophan synthase beta chain: Runsl_2517; tryptophan synthase beta chain: Runsl_0533.

Lycopene biosynthesis, geranylgeranyl-PP => lycopene (module M00097, complete in this genome)
Step 1: Geranylgeranyl diphosphate <=> Prephytoene diphosphate. 2 Geranylgeranyl diphosphate <=> Diphosphate + Prephytoene diphosphate (R02065, EC 2.5.1.32). Catalysed by 15-cis-phytoene synthase: Runsl_2479.
Step 2: Prephytoene diphosphate <=> 15-cis-Phytoene. Prephytoene diphosphate <=> Diphosphate + 15-cis-Phytoene (R04218, EC 2.5.1.32). Catalysed by 15-cis-phytoene synthase: Runsl_2479.
Step 3: 15-cis-Phytoene <=> 15,9'-dicis-Phytofluene. Reaction R09653. No gene is listed for this step.
Step 4: 15,9'-dicis-Phytofluene <=> 9,15,9'-tricis-zeta-Carotene. Reaction R09654. No gene is listed for this step.
Step 5: 9,15,9'-tricis-zeta-Carotene <=> 9,9'-dicis-zeta-Carotene. Reaction R09655. No gene is listed for this step.
Step 6: 9,9'-dicis-zeta-Carotene <=> 7,9,9'-tricis-Neurosporene. Reaction R09656. No gene is listed for this step.
Step 7: 7,9,9'-tricis-Neurosporene <=> 7,9,7',9'-tetracis-Lycopene. Reaction R09658. No gene is listed for this step.
Step 8: 7,9,7',9'-tetracis-Lycopene <=> Lycopene. Reaction R07512. No gene is listed for this step.
Step 9: From the product of step 2: 15-cis-Phytoene <=> all-trans-Phytofluene. 15-cis-Phytoene + Acceptor <=> all-trans-Phytofluene + Reduced acceptor (R09692, EC 1.3.99.28, 1.3.99.29, 1.3.99.31). Catalysed by phytoene desaturase: Runsl_2480.
Step 10: all-trans-Phytofluene <=> all-trans-zeta-Carotene. all-trans-Phytofluene + Acceptor <=> all-trans-zeta-Carotene + Reduced acceptor (R04787, EC 1.3.99.28, 1.3.99.29, 1.3.99.31). Catalysed by phytoene desaturase: Runsl_2480.
Step 11: all-trans-zeta-Carotene <=> all-trans-Neurosporene. all-trans-zeta-Carotene + Reduced acceptor + Oxygen <=> all-trans-Neurosporene + 2 H2O + Acceptor (R04798, EC 1.3.99.26, 1.3.99.28, 1.3.99.31). Catalysed by phytoene desaturase: Runsl_2480.
Step 12: all-trans-Neurosporene <=> Lycopene. all-trans-Neurosporene + Reduced acceptor + Oxygen <=> Lycopene + Acceptor + 2 H2O (R04800, EC 1.3.99.26, 1.3.99.31). Catalysed by phytoene desaturase: Runsl_2480.

Adenine ribonucleotide degradation, AMP => Urate (module M00958, complete in this genome)
Step 1: AMP <=> IMP. Reaction R00181. No gene is listed for this step.
Step 2: IMP <=> Inosine. IMP + H2O <=> Inosine + Orthophosphate (R01126, EC 3.1.3.5). Catalysed by 5'-nucleotidase: Runsl_3154, Runsl_3843, Runsl_4145; 5'/3'-nucleotidase: Runsl_0153.
Step 3: From the substrate of step 1: AMP <=> Adenosine. AMP + H2O <=> Adenosine + Orthophosphate (R00183, EC 3.1.3.5). Catalysed by 5'-nucleotidase: Runsl_3154, Runsl_3843, Runsl_4145; 5'/3'-nucleotidase: Runsl_0153.
Step 4: Adenosine <=> Inosine. Adenosine + H2O <=> Inosine + Ammonia (R01560, EC 3.5.4.4). Catalysed by purine-nucleoside/S-methyl-5'-thioadenosine phosphorylase / adenosine deaminase: Runsl_5238.
Step 5: Inosine <=> Hypoxanthine. Inosine + Orthophosphate <=> Hypoxanthine + alpha-D-Ribose 1-phosphate (R01863, EC 2.4.2.1). Catalysed by purine-nucleoside phosphorylase: Runsl_4567; purine-nucleoside/S-methyl-5'-thioadenosine phosphorylase / adenosine deaminase: Runsl_5238.
Step 6: Hypoxanthine <=> Xanthine. Hypoxanthine + NAD+ + H2O <=> Xanthine + NADH + H+ (R01768, EC 1.17.1.4). Catalysed by xanthine dehydrogenase YagR molybdenum-binding subunit: Runsl_3435; xanthine dehydrogenase YagS FAD-binding subunit: Runsl_3434; xanthine dehydrogenase YagT iron-sulfur-binding subunit: Runsl_3433.
Step 7: Xanthine <=> Urate. Xanthine + NAD+ + H2O <=> Urate + NADH + H+ (R02103, EC 1.17.1.4). Catalysed by xanthine dehydrogenase YagR molybdenum-binding subunit: Runsl_3435; xanthine dehydrogenase YagS FAD-binding subunit: Runsl_3434; xanthine dehydrogenase YagT iron-sulfur-binding subunit: Runsl_3433.

Guanine ribonucleotide biosynthesis, IMP => GDP,GTP (module M00050, complete in this genome)
Step 1: IMP <=> Xanthosine 5'-phosphate. IMP + NAD+ + H2O <=> Xanthosine 5'-phosphate + NADH + H+ (R01130, EC 1.1.1.205). Catalysed by IMP dehydrogenase: Runsl_5586.
Step 2: Xanthosine 5'-phosphate <=> GMP. ATP + Xanthosine 5'-phosphate + Ammonia <=> AMP + Diphosphate + GMP (R01230, EC 6.3.5.2). Catalysed by GMP synthase (glutamine-hydrolysing): Runsl_0587. Alternatively: ATP + Xanthosine 5'-phosphate + L-Glutamine + H2O <=> AMP + Diphosphate + GMP + L-Glutamate (R01231, EC 6.3.5.2). Catalysed by GMP synthase (glutamine-hydrolysing): Runsl_0587.
Step 3: GMP <=> GDP. ATP + GMP <=> ADP + GDP (R00332, EC 2.7.4.8). Catalysed by guanylate kinase: Runsl_1032.
Step 4: GDP <=> GTP. ATP + GDP <=> ADP + GTP (R00330, EC 2.7.4.6). Catalysed by nucleoside-diphosphate kinase: Runsl_2377.

Pyrimidine ribonucleotide biosynthesis, UMP => UDP/UTP,CDP/CTP (module M00052, complete in this genome)
Step 1: UMP <=> UDP. ATP + UMP <=> ADP + UDP (R00158, EC 2.7.4.22). Catalysed by uridylate kinase: Runsl_1066.
Step 2: UDP <=> UTP. ATP + UDP <=> ADP + UTP (R00156, EC 2.7.4.6). Catalysed by nucleoside-diphosphate kinase: Runsl_2377.
Step 3: UTP <=> CTP. ATP + UTP + Ammonia <=> ADP + Orthophosphate + CTP (R00571, EC 6.3.4.2). Catalysed by CTP synthase: Runsl_3161. Alternatively: ATP + UTP + L-Glutamine + H2O <=> ADP + Orthophosphate + CTP + L-Glutamate (R00573, EC 6.3.4.2). Catalysed by CTP synthase: Runsl_3161.
Step 4: CTP <=> CDP. ATP + CDP <=> ADP + CTP (R00570, EC 2.7.4.6). Catalysed by nucleoside-diphosphate kinase: Runsl_2377.

ADP-LDmanHep biosynthesis, sedoheptulose-7P => ADP-LDmanHep (module M00064, complete in this genome)
Step 1: Sedoheptulose 7-phosphate <=> D-glycero-beta-D-manno-Heptose 7-phosphate (R05645, EC 5.3.1.28). Catalysed by D-sedoheptulose 7-phosphate isomerase: Runsl_4187.
Step 2: D-glycero-beta-D-manno-Heptose 7-phosphate <=> D-glycero-beta-D-manno-Heptose 1,7-bisphosphate. ATP + D-glycero-beta-D-manno-Heptose 7-phosphate <=> ADP + D-glycero-beta-D-manno-Heptose 1,7-bisphosphate (R05646, EC 2.7.1.167). Catalysed by D-glycero-beta-D-manno-heptose-7-phosphate kinase: Runsl_2524.
Step 3: D-glycero-beta-D-manno-Heptose 1,7-bisphosphate <=> D-glycero-beta-D-manno-Heptose 1-phosphate. D-glycero-beta-D-manno-Heptose 1,7-bisphosphate + H2O <=> D-glycero-beta-D-manno-Heptose 1-phosphate + Orthophosphate (R05647, EC 3.1.3.82). Catalysed by D-glycero-D-manno-heptose 1,7-bisphosphate phosphatase: Runsl_3738.
Step 4: D-glycero-beta-D-manno-Heptose 1-phosphate <=> ADP-D-glycero-beta-D-manno-heptose. ATP + D-glycero-beta-D-manno-Heptose 1-phosphate <=> Diphosphate + ADP-D-glycero-beta-D-manno-heptose (R05644, EC 2.7.7.70). Catalysed by D-glycero-beta-D-manno-heptose 1-phosphate adenylyltransferase: Runsl_0919.
Step 5: ADP-D-glycero-beta-D-manno-heptose <=> ADP-L-glycero-beta-D-manno-heptose (R05176, EC 5.1.3.20). Catalysed by ADP-L-glycero-D-manno-heptose 6-epimerase: Runsl_3470.

NAD biosynthesis, aspartate => quinolinate => NAD (module M00115, complete in this genome)
Step 1: L-Aspartate <=> Iminoaspartate. L-Aspartate + Oxygen <=> Iminoaspartate + Hydrogen peroxide (R00481, EC 1.4.3.16). Catalysed by L-aspartate oxidase: Runsl_1164.
Step 2: Iminoaspartate <=> Quinolinate. Quinolinate + 2 H2O + Orthophosphate <=> Iminoaspartate + Glycerone phosphate (R04292, EC 2.5.1.72). Catalysed by quinolinate synthase: Runsl_3722.
Step 3: Quinolinate <=> Nicotinate D-ribonucleotide. Nicotinate D-ribonucleotide + Diphosphate + CO2 <=> Quinolinate + 5-Phospho-alpha-D-ribose 1-diphosphate (R03348, EC 2.4.2.19). Catalysed by nicotinate-nucleotide pyrophosphorylase (carboxylating): Runsl_4107.
Step 4: Nicotinate D-ribonucleotide <=> Deamino-NAD+. ATP + Nicotinate D-ribonucleotide <=> Diphosphate + Deamino-NAD+ (R03005, EC 2.7.7.18). Catalysed by nicotinate-nucleotide adenylyltransferase: Runsl_0723.
Step 5: Deamino-NAD+ <=> NAD+. ATP + Deamino-NAD+ + L-Glutamine + H2O <=> AMP + Diphosphate + NAD+ + L-Glutamate (R00257, EC 6.3.5.1). Catalysed by NAD+ synthase (glutamine-hydrolysing): Runsl_2527.

Pentose phosphate pathway, non-oxidative phase, fructose-6P => ribose-5P (module M00007, complete in this genome)
Step 1: D-Fructose 6-phosphate + D-Glyceraldehyde 3-phosphate <=> D-Erythrose 4-phosphate + D-Xylulose 5-phosphate (R01067, EC 2.2.1.1). Catalysed by transketolase: Runsl_3656, Runsl_3660, Runsl_3968, Runsl_3971.
Step 2: D-Erythrose 4-phosphate + D-Fructose 6-phosphate <=> Sedoheptulose 7-phosphate + D-Glyceraldehyde 3-phosphate. Sedoheptulose 7-phosphate + D-Glyceraldehyde 3-phosphate <=> D-Erythrose 4-phosphate + D-Fructose 6-phosphate (R08575, EC 2.2.1.2). Catalysed by transaldolase: Runsl_0202, Runsl_1286.
Step 3: Sedoheptulose 7-phosphate + D-Glyceraldehyde 3-phosphate <=> D-Ribose 5-phosphate + D-Xylulose 5-phosphate (R01641, EC 2.2.1.1). Catalysed by transketolase: Runsl_3656, Runsl_3660, Runsl_3968, Runsl_3971.
Step 4: D-Xylulose 5-phosphate <=> D-Ribulose 5-phosphate. D-Ribulose 5-phosphate <=> D-Xylulose 5-phosphate (R01529, EC 5.1.3.1). Catalysed by ribulose-phosphate 3-epimerase: Runsl_4397.
Step 5: D-Ribulose 5-phosphate <=> D-Ribose 5-phosphate. D-Ribose 5-phosphate <=> D-Ribulose 5-phosphate (R01056, EC 5.3.1.6). Catalysed by ribose 5-phosphate isomerase B: Runsl_4861.

Coenzyme A biosynthesis, pantothenate => CoA (module M00120, complete in this genome)
Step 1: Pantothenate <=> D-4'-Phosphopantothenate. ATP + Pantothenate <=> ADP + D-4'-Phosphopantothenate (R03018, EC 2.7.1.33). Catalysed by type III pantothenate kinase: Runsl_2104, Runsl_4197.
